Drug metabolism - other enzymes in Christensenella minuta
Subsystem of 626937.26 (emmamglass/ProbioticsAndWomensHealth), a genome-scale metabolic model of Christensenella minuta. It holds 8 reactions and 7 genes.
The model file names no subsystems; reactions are grouped by the subsystem or pathway that their identifiers have in BiGG, VMH, KEGG or MetaCyc, so a group may be only a fragment of its pathway.
The model names genes by KEGG entries, such as ele:Elen_3063. These are probably homologs, not this organism's own genes.

1. alpha-fluoro-beta-ureidopropionic acid amidohydrolase (rxn11756_c), EC 3.5.1.6
   2-Fluoro-3-ureidopropionic acid + H2O + 2 H+ => alpha-Fluoro-beta-alanine + CO2 + NH3  (cytosol)
   Genes: ele:Elen_3063

2. ATP:5-fluorouridine 5'-phosphotransferase (rxn11760_c), EC 2.7.1.48
   5-Fluorouridine + ATP <=> 5-Fluorouridine monophosphate + ADP + H+  (cytosol)
   Genes: ial:IALB_0134

3. 5'-deoxy-5-fluorocytidine aminohydrolase (rxn11749_c), EC 3.5.4.5
   5'-Deoxy-5-fluorocytidine + H2O + H+ <=> Doxifluridine + NH3  (cytosol)
   Genes: dau:Daud_2046

4. 6-Methylthiopurine 5'-Monophosphate Ribonucleotide:Diphosphate Phospho-D-Ribosyltransferase (rxn11766_c), EC 2.4.2.8
   6-Methylmercaptopurine + PRPP <=> 6-Methylthioinosine-5'-monophosphate + PPi + H+  (cytosol)
   Genes: cmiu:B1H56_08835

5. 6-Thioinosine 5'-Monophosphate:Diphosphate Phospho-D-Ribosyltransferase (rxn11765_c), EC 2.4.2.8
   Mercaptopurine + PRPP <=> 6-Thioinosine 5'-monophosphate + PPi + H+  (cytosol)
   Genes: cmiu:B1H56_08835

6. 6-thioinosine 5'-monophosphate:NAD+ oxidoreductase (rxn11768_c), EC 1.1.1.205
   H2O + NAD + 6-Thioinosine 5'-monophosphate <=> 6-Thioxanthine 5'-monophosphate + NADH + H+  (cytosol)
   Genes: cmiu:B1H56_04700

7. 6-Thioxanthine 5'-Monophosphate:L-Glutamine Amido-Ligase (Amp-Forming) (rxn11772_c), EC 6.3.5.2
   6-Thioxanthine 5'-monophosphate + H2O + ATP + L-Glutamine <=> 6-Thioguanosine monophosphate + PPi + AMP + L-Glutamate + 3 H+  (cytosol)
   Genes: chv:CHELV3228_0390 or cmiu:B1H56_04690

8. 6-Thioguanosine Monophosphate:Diphosphate Phospho-D-Ribosyltransferase (rxn11773_c), EC 2.4.2.8
   Thioguanine + PRPP <=> PPi + H+ + 6-Thioguanosine monophosphate  (cytosol)
   Genes: cmiu:B1H56_08835

Genes: chv:CHELV3228_0390, cmiu:B1H56_04690, ele:Elen_3063, ial:IALB_0134, dau:Daud_2046, cmiu:B1H56_08835, cmiu:B1H56_04700